Xylan Metabolism in Bacillus timonensis MM10403188
Subsystem of EMBL GEMs Bacillus timonensis MM10403188, a genome-scale metabolic model of Bacillus timonensis MM10403188. It holds 6 reactions and 4 genes.
The model file names no subsystems; reactions are grouped by the subsystem or pathway that their identifiers have in BiGG, VMH, KEGG or MetaCyc, so a group may be only a fragment of its pathway.

1. Alpha-glucuronidase, de-branching xylan
   H2O + Xylan (4 backbone units, 1 glcur side chain) ⇌ D-Glucuronate + Xylotetraose  (cytosol)
   Genes: WP_010677919.1

2. Exo-xylosidase
   3 H2O + Xylotetraose ⇌ 4 D-Xylose  (cytosol)
   Genes: WP_010676519.1 or WP_010677671.1

3. Exo-xylosidase
   2 H2O + Xylotriose ⇌ 3 D-Xylose  (cytosol)
   Genes: WP_010676519.1 or WP_010677671.1

4. Exo-xylosidase
   H2O + Xylobiose ⇌ 2 D-Xylose  (cytosol)
   Genes: WP_010676519.1 or WP_010677671.1

5. Xylanase (endo-acting) (extracellular)
   H2O + Xylan (12 backbone units, 3 glcur side chain) → Xylan (4 backbone units, 1 glcur side chain) + Xylan (8 backbone units, 2 glcur side chain)  (extracellular space)
   Genes: WP_026021866.1

6. Xylanase (endo-acting) (extracellular)
   H2O + Xylan (8 backbone units, 2 glcur side chain) → 2 Xylan (4 backbone units, 1 glcur side chain)  (extracellular space)
   Genes: WP_026021866.1